34062.3 (emmamglass/ProbioticsAndWomensHealth): Pantothenate and CoA biosynthesis
Organism: Faucicola osloensis
15 reactions and 16 genes.
The model file names no subsystems; reactions are grouped by the subsystem or pathway that their identifiers have in BiGG, VMH, KEGG or MetaCyc, so a group may be only a fragment of its pathway.
Identifiers like rub:GBA63_11955 are KEGG genes, often of other species, which seem to stand in for this genome's matching genes.

reaction | equation | compartment | EC | gene rule | PMID
Acetolactate Synthase | 2 Pyruvate + H+ => ALCTT + CO2 | cytosol | 2.2.1.6 | rub:GBA63_11955 or mos:AXE82_00745 or mos:AXE82_00740 | -
2,3-Dihydroxy-3-Methylbutanoate:Nadp+ Oxidoreductase (Isomerizing) | NADPH + H+ + ALCTT <=> 2,3-Dihydroxy-isovalerate + NADP | cytosol | 1.1.1.86 | mos:AXE82_00750 | -
2,3-Dihydroxy-3-methylbutanoate hydro-lyase | 2,3-Dihydroxy-isovalerate => H2O + 3-Methyl-2-oxobutanoate | cytosol | 4.2.1.9 | mos:AXE82_02560 | -
3-CH3-2-OXOBUTANOATE-OH-CH3-XFER-RXN | H2O + 3-Methyl-2-oxobutanoate + 5-10-Methylenetetrahydrofolate <=> Tetrahydrofolate + 2-Dehydropantoate | cytosol | 2.1.2.11 | mos:AXE82_07565 | -
(R)-Pantoate:NADP+ 2-oxidoreductase | Pantoate + NADP <=> 2-Dehydropantoate + NADPH + H+ | cytosol | 1.1.1.169 | mos:AXE82_08955 | -
ATP:pantothenate 4'-phosphotransferase | Pantetheine + ATP <=> Phosphopantetheine + ADP + H+ | cytosol | 2.7.1.33, 2.7.1.34 | mos:AXE82_04180 | -
Pantetheine-Phosphate Adenylyltransferase | ATP + Phosphopantetheine => PPi + Dephospho-CoA | cytosol | 2.7.7.3 | mgos:DIU38_013430 or mos:AXE82_09845 | -
Dephospho-Coa Kinase | ATP + Dephospho-CoA => ADP + CoA + H+ | cytosol | 2.7.1.24 | apag:EIA51_08545 or mos:AXE82_05670 | -
Dephospho-CoA nucleotidohydrolase | H2O + Dephospho-CoA <=> AMP + 2 H+ + Phosphopantetheine | cytosol | 3.6.1.9 | mos:AXE82_07590 or hco:LOKO_01610 | -
ATP:pantothenate 4'-phosphotransferase | N-Pantothenoylcysteine + ATP <=> ADP + H+ + (R)-4'-Phosphopantothenoyl-L-cysteine | cytosol | 2.7.1.33 | mos:AXE82_04180 | -
N-[(R)-4'-Phosphopantothenoyl]-L-cysteine carboxy-lyase | (R)-4'-Phosphopantothenoyl-L-cysteine + H+ => Phosphopantetheine + CO2 | cytosol | 4.1.1.36 | mos:AXE82_04245 | -
CoA:apo-[acyl-carrier-protein] pantetheinephosphotransferase | apo-ACP + CoA <=> Adenosine 3-5-bisphosphate + ACP | cytosol | 2.7.8.-, 2.7.8.7 | mos:AXE82_00250 | -
ATP:pantothenate 4-phosphotransferase | H2O [cytosol] + ATP [cytosol] + PAN [extracellular] => ADP [cytosol] + Phosphate [cytosol] + H+ [cytosol] + PAN [cytosol] | several | - | - | -
ATP:pantothenate 4'-phosphotransferase | PAN + ATP <=> ADP + H+ + 4-phosphopantothenate | cytosol | 2.7.1.33 | mos:AXE82_04180 | -
(R)-4'-Phosphopantothenate:L-Cysteine Ligase | 4-phosphopantothenate + CTP + L-Cysteine => CMP + PPi + 2 H+ + (R)-4'-Phosphopantothenoyl-L-cysteine | cytosol | 6.3.2.5 | mos:AXE82_04245 | -